B_uniformis_HM_716 (behzadk/ParaGEM): Cofactor and Prosthetic Group Biosynthesis
Organism: an organism or community that the file does not name
100 reactions and 77 genes.
The model file names no subsystems; reactions are grouped by the subsystem or pathway that their identifiers have in BiGG, VMH, KEGG or MetaCyc, so a group may be only a fragment of its pathway.

- 5'-Deoxyadenosine + H2O => 5'-deoxyribose + Adenine in the cytosol. 5'-deoxyadenosine nuclosidase, encoded by EIY75767_1.
- Chorismate + L-Glutamine => 4-amino-4-deoxychorismate + L-Glutamate in the cytosol. 4-amino-4-deoxychorismate synthase (EC 2.6.1.85), encoded by EIY73461_1 or (EIY73461_1 and EIY80873_1).
- 4-amino-4-deoxychorismate => 4-Aminobenzoate + H+ + Pyruvate in the cytosol. 4-aminobenzoate synthase (EC 4.1.3.38), encoded by EIY73461_1 or EIY78404_1.
- 4-Aminobenzoate + 6-hydroxymethyl-dihydropterin pyrophosphate => Dihydropteroate + Diphosphate in the cytosol. Dihydropteroate synthase (EC 2.5.1.15), encoded by EIY76608_1.
- ATP + Dihydropteroate + L-Glutamate => ADP + 7,8-Dihydrofolate + H+ + Phosphate in the cytosol. Dihydrofolate synthase (EC 6.3.2.17), encoded by EIY82314_1.
- 7,8-Dihydrofolate + H+ + NADPH <=> NADP+ + 5,6,7,8-Tetrahydrofolate in the cytosol. Dihydrofolate reductase (EC 1.5.1.3), encoded by EIY83418_1.
- Glyceraldehyde 3-phosphate + H+ + Pyruvate => CO2 + 1-deoxy-D-xylulose 5-phosphate in the cytosol. 1-deoxy-D-xylulose 5-phosphate synthase (EC 2.2.1.7), encoded by EIY73041_1.
- 1-deoxy-D-xylulose 5-phosphate + H+ + NADPH => 2-C-methyl-D-erythritol 4-phosphate + NADP+ in the cytosol. 1-deoxy-D-xylulose reductoisomerase (EC 1.1.1.267), encoded by EIY82734_1.
- 2-C-methyl-D-erythritol 4-phosphate + CTP + H+ => 4-(cytidine 5'-diphospho)-2-C-methyl-D-erythritol + Diphosphate in the cytosol. 2-C-methyl-D-erythritol 4-phosphate cytidylyltransferase (EC 2.7.7.60), encoded by EIY83640_1.
- 4-(cytidine 5'-diphospho)-2-C-methyl-D-erythritol + ATP => 2-phospho-4-(cytidine 5'-diphospho)-2-C-methyl-D-erythritol + ADP + H+ in the cytosol. 4-(cytidine 5'-diphospho)-2-C-methyl-D-erythritol kinase (EC 2.7.1.148), encoded by EIY80963_1.
- 2-phospho-4-(cytidine 5'-diphospho)-2-C-methyl-D-erythritol => 2-C-methyl-D-erythritol 2,4-cyclodiphosphate + CMP in the cytosol. 2-C-methyl-D-erythritol 2,4-cyclodiphosphate synthase (EC 4.6.1.12), encoded by EIY83735_1.
- 1-deoxy-D-xylulose 5-phosphate + NAD+ + O-Phospho-4-hydroxy-L-threonine => CO2 + H+ + 2 H2O + NADH + Pyridoxine 5'-phosphate + Phosphate in the cytosol. Pyridoxine 5'-phosphate synthase, encoded by EIY82837_1 or (EIY82837_1 and EIY83635_1).
- O2 + Pyridoxine 5'-phosphate => Hydrogen peroxide + Pyridoxal 5'-phosphate in the cytosol. Pyridoxine 5'-phosphate oxidase (EC 1.4.3.5), encoded by EIY78877_1.
- D-Alanine + Pyridoxal 5'-phosphate => Pyridoxamine 5'-phosphate + Pyruvate in the cytosol. D-alanine transaminase, encoded by EIY80061_1.
- H2O + Pyridoxamine 5'-phosphate => Phosphate + Pyridoxamine in the cytosol. Hypothetical enyme (EC 3.1.3.74), no gene assigned.
- H2O + O2 + Pyridoxamine 5'-phosphate => Hydrogen peroxide + Ammonium + Pyridoxal 5'-phosphate in the cytosol. Pyridoxamine 5'-phosphate oxidase (EC 1.4.3.5), encoded by EIY78877_1.
- L-Alanine + Pyridoxal 5'-phosphate => Pyridoxamine 5'-phosphate + Pyruvate in the cytosol. Alanine transaminase, encoded by EIY80061_1.
- H2O + Pyridoxal 5'-phosphate => Phosphate + Pyridoxal in the cytosol. Pyridoxal 5-phosphate phosphatase (EC 3.1.3.74), encoded by EIY73102_1 or EIY82950_1.
- ATP + Pyridoxal => ADP + H+ + Pyridoxal 5'-phosphate in the cytosol. Pyridoxal kinase (EC 2.7.1.35), encoded by EIY77554_1.
- H2O + Pyridoxine 5'-phosphate => Phosphate + Pyridoxine in the cytosol. Pyridoxine 5-phosphate phosphatase (EC 3.1.3.74), encoded by EIY73102_1.
- ATP + Pyridoxine => ADP + H+ + Pyridoxine 5'-phosphate in the cytosol. Pyridoxine kinase (EC 2.7.1.35), encoded by EIY77554_1.
- NAD+ + Pyridoxine 5'-phosphate => H+ + NADH + Pyridoxal 5'-phosphate in the cytosol. Pyridoxine 5'-phosphate oxidase (anaerboic, no gene assigned.
- ATP + L-Cysteine + 1-deoxy-D-xylulose 5-phosphate + L-Tyrosine => 4-Methyl-5-(2-phosphoethyl)-thiazole + L-Alanine + AMP + CO2 + H+ + H2O + Diphosphate + 4-Hydroxy-benzyl alcohol in the cytosol. Thiazole phosphate synthesis, encoded by EIY79489_1.
- 2-Methyl-4-amino-5-hydroxymethylpyrimidine diphosphate + 4-Methyl-5-(2-phosphoethyl)-thiazole + H+ => Diphosphate + Thiamin monophosphate in the cytosol. Thiamine-phosphate diphosphorylase (EC 2.5.1.3), encoded by EIY80303_1 or EIY80309_1.
- ATP + Thiamin monophosphate => ADP + Thiamine diphosphate in the cytosol. Thiamine-phosphate kinase (EC 2.7.4.16), encoded by EIY72775_1.
- ATP + L-Glutamate + TRNA (Glu) => AMP + L-Glutamyl-tRNA(Glu) + Diphosphate in the cytosol. Glutamyl-tRNA synthetase (EC 6.1.1.24), encoded by EIY73921_1.
- L-Glutamyl-tRNA(Glu) + H+ + NADPH => L-Glutamate 1-semialdehyde + NADP+ + TRNA (Glu) in the cytosol. Glutamyl-tRNA reductase (EC 1.2.1.70), no gene assigned.
- L-Glutamate 1-semialdehyde <=> 5-Amino-4-oxopentanoate in the cytosol. Glutamate-1-semialdehyde aminotransferase (EC 5.4.3.8), no gene assigned.
- 2 5-Amino-4-oxopentanoate => H+ + 2 H2O + Porphobilinogen in the cytosol. Porphobilinogen synthase (EC 4.2.1.24), no gene assigned.
- H2O + 4 Porphobilinogen => Hydroxymethylbilane + 4 Ammonium in the cytosol. Hydroxymethylbilane synthase (EC 4.3.1.8), no gene assigned.
- Hydroxymethylbilane => H2O + Uroporphyrinogen III in the cytosol. Uroporphyrinogen-III synthase (EC 4.2.1.75), no gene assigned.
- 2 S-Adenosyl-L-methionine + Uroporphyrinogen III => 2 S-Adenosyl-L-homocysteine + Dihydrosirohydrochlorin + H+ in the cytosol. Uroporphyrinogen methyltransferase (EC 2.1.1.107), encoded by EIY73389_1.
- Dihydrosirohydrochlorin + NAD+ => H+ + NADH + Sirohydrochlorin in the cytosol. Sirohydrochlorin dehydrogenase (NAD) (EC 1.3.1.76), encoded by EIY73389_1.
- Fe2+ + Sirohydrochlorin => 3 H+ + Siroheme in the cytosol. Sirohydrochlorin ferrochelatase (EC 4.99.1.4), encoded by EIY73389_1.
- 4 H+ + Uroporphyrinogen III => 4 CO2 + Coproporphyrinogen III in the cytosol. Uroporphyrinogen decarboxylase (uroporphyrinogen III) (EC 4.1.1.37), no gene assigned.
- Coproporphyrinogen III + 2 H+ + O2 => 2 CO2 + 2 H2O + Protoporphyrinogen IX in the cytosol. Coproporphyrinogen oxidase (O2 required) (EC 1.3.3.3), encoded by EIY83297_1.
- L-Glutamate + 2-Oxo-3-hydroxy-4-phosphobutanoate <=> 2-Oxoglutarate + O-Phospho-4-hydroxy-L-threonine in the cytosol. O-Phospho-4-hydroxy-L-threonine:2-oxoglutarate aminotransferase (EC 2.6.1.52), encoded by EIY78852_1.
- H2O + O-Phospho-4-hydroxy-L-threonine => 4-Hydroxy-L-threonine + Phosphate in the cytosol. 4-Hydroxy-L-threonine synthase (EC 4.2.3.1), encoded by EIY73363_1.
- 4-Hydroxy-L-threonine + ATP => ADP + H+ + O-Phospho-4-hydroxy-L-threonine in the cytosol. 4-Hydroxy-L-threonine kinase (EC 2.7.1), no gene assigned.
- 5-amino-1-(5-phospho-D-ribosyl)imidazole + H2O => 4-Amino-2-methyl-5-phosphomethylpyrimidine + 2 Formate + 4 H+ in the cytosol. 4-amino-2-methyl-5-phosphomethylpyrimidine synthetase, encoded by EIY80305_1.
- 4-Amino-2-methyl-5-phosphomethylpyrimidine + ATP => 2-Methyl-4-amino-5-hydroxymethylpyrimidine diphosphate + ADP in the cytosol. Phosphomethylpyrimidine kinase (EC 2.7.4.7), encoded by EIY77554_1 or EIY80309_1.
- 5-amino-1-(5-phospho-D-ribosyl)imidazole + H2O + NAD+ => 4-Amino-2-methyl-5-phosphomethylpyrimidine + 2 Formate + 3 H+ + NADH in the cytosol. 4-amino-2-methyl-5-phosphomethylpyrimidine synthetase, encoded by EIY80305_1.
- L-Aspartate + H+ => Beta-Alanine + CO2 in the cytosol. Aspartate 1-decarboxylase (EC 4.1.1.15), encoded by EIY72734_1.
- Beta-Alanine + ATP + (R)-Pantoate => AMP + H+ + (R)-Pantothenate + Diphosphate in the cytosol. Pantothenate synthase (EC 6.3.2.1), encoded by EIY72733_1.
- ATP + (R)-Pantothenate => D-4'-Phosphopantothenate + ADP + H+ in the cytosol. Pantothenate kinase (EC 2.7.1.33), encoded by EIY82802_1 or EIY82829_1 or EIY82893_1.
- L-Aspartate + Ubiquinone-8 => H+ + Iminoaspartate + Ubiquinol-8 in the cytosol. L-aspartate oxidase, encoded by EIY74999_1.
- Dihydroxyacetone phosphate + Iminoaspartate => 2 H2O + Phosphate + Quinolinate in the cytosol. Quinolinate synthase (EC 2.5.1.72), encoded by EIY75012_1.
- 2 H+ + 5-Phospho-alpha-D-ribose 1-diphosphate + Quinolinate => CO2 + Nicotinate D-ribonucleotide + Diphosphate in the cytosol. Nicotinate-nucleotide diphosphorylase (carboxylating) (EC 2.4.2.19), encoded by EIY82370_1.
- L-Aspartate + Menaquinone 8 => H+ + Iminoaspartate + Menaquinol 8 in the cytosol. L-aspartate oxidase, encoded by EIY74999_1.
- L-Aspartate + Fumarate => H+ + Iminoaspartate + Succinate in the cytosol. L-aspartate oxidase (EC 1.5.99), encoded by EIY74999_1.
- L-Aspartate + O2 => H+ + Hydrogen peroxide + Iminoaspartate in the cytosol. L-aspartate oxidase (EC 1.4.3.16), encoded by EIY74999_1.
- Dethiobiotin + 2 Sulfur <=> Biotin + Hydrogen sulfide in the cytosol. Biotin synthase (EC 2.8.1.6), encoded by EIY79490_1.
- D-Ribulose 5-phosphate => 3,4-dihydroxy-2-butanone 4-phosphate + Formate + H+ in the cytosol. 3,4-Dihydroxy-2-butanone-4-phosphate synthase (EC 4.1.99.12), encoded by EIY76146_1 or EIY76661_1.
- 4-(1-D-Ribitylamino)-5-aminouracil + 3,4-dihydroxy-2-butanone 4-phosphate => 6,7-Dimethyl-8-(1-D-ribityl)lumazine + 2 H2O + Phosphate in the cytosol. Riboflavin synthase (EC 2.5.1.78), encoded by EIY72708_1 or (EIY72708_1 and EIY82355_1).
- 2 6,7-Dimethyl-8-(1-D-ribityl)lumazine => 4-(1-D-Ribitylamino)-5-aminouracil + Riboflavin in the cytosol. Riboflavin synthase (EC 2.5.1.9), encoded by EIY72708_1 or (EIY72708_1 and EIY82355_1).
- ATP + Riboflavin => ADP + FMN + H+ in the cytosol. Riboflavin kinase (EC 2.7.1.26), encoded by EIY76112_1.
- ATP + FMN + H+ => FAD + Diphosphate in the cytosol. FMN adenylyltransferase (EC 2.7.7.2), encoded by EIY76112_1.
- FMN + H+ + NADH => Reduced FMN + NAD+ in the cytosol. FMN reductase (EC 1.5.1.42), encoded by EIY83402_1.
- H+ + 1-hydroxy-2-methyl-2-(E)-butenyl 4-diphosphate + NADH => Dimethylallyl diphosphate + H2O + NAD+ in the cytosol. 1-hydroxy-2-methyl-2-(E)-butenyl 4-diphosphate reductase (dmpp) (EC 1.17.1.2), encoded by EIY82804_1 or EIY83405_1.
- Dimethylallyl diphosphate + Isopentenyl diphosphate => Geranyl diphosphate + Diphosphate in the cytosol. Dimethylallyltranstransferase (EC 2.5.1.1), encoded by EIY75068_1 or EIY83408_1.
- Geranyl diphosphate + Isopentenyl diphosphate => Farnesyl diphosphate + Diphosphate in the cytosol. Geranyltranstransferase (EC 2.5.1.10), encoded by EIY75068_1 or EIY83408_1.
- Farnesyl diphosphate + 5 Isopentenyl diphosphate => All-trans-Octaprenyl diphosphate + 5 Diphosphate in the cytosol. Octaprenyl pyrophosphate synthase (EC 2.5.1.90), encoded by EIY75068_1.
- 1,4-Dihydroxy-2-naphthoate + All-trans-Octaprenyl diphosphate => 2-Demethylmenaquinone 8 + CO2 + H+ + Diphosphate in the cytosol. 1,4-dihydroxy-2-naphthoate octaprenyltransferase, encoded by EIY83262_1.
- 1,4-Dihydroxy-2-naphthoate + H+ + All-trans-Octaprenyl diphosphate => 2-Demethylmenaquinol 8 + CO2 + Diphosphate in the cytosol. 1,4-dihydroxy-2-naphthoate octaprenyltransferase (EC 2.5.1.74), encoded by EIY73103_1 or EIY83262_1.
- 2-Demethylmenaquinol 8 + S-Adenosyl-L-methionine => S-Adenosyl-L-homocysteine + H+ + Menaquinol 8 in the cytosol. S-adenosylmethione:2-demthylmenaquinole methyltransferase (menaquinone 8) (EC 2.1.1.163), encoded by EIY73141_1.
- Farnesyl diphosphate + 8 Isopentenyl diphosphate => 8 Diphosphate + Undecaprenyl diphosphate in the cytosol. Undecaprenyl diphosphate synthase (EC 2.5.1, 2.5.1.31, 2.5.1.), encoded by EIY76574_1.
- Isopentenyl diphosphate <=> Dimethylallyl diphosphate in the cytosol. Isopentenyl-diphosphate D-isomerase (EC 5.3.3.2), encoded by EIY83280_1.
- D-Erythrose 4-phosphate + H2O + NAD+ <=> 4-Phospho-D-erythronate + 2 H+ + NADH in the cytosol. Erythrose 4-phosphate dehydrogenase (EC 1.2.1.72), encoded by EIY72718_1.
- 4-Phospho-D-erythronate + NAD+ <=> H+ + NADH + 2-Oxo-3-hydroxy-4-phosphobutanoate in the cytosol. Erythronate 4-phosphate (4per) dehydrogenase (EC 1.1.1.290), encoded by EIY75165_1.
- Fe2+ + Protoporphyrin => 2 H+ + Protoheme in the cytosol. Ferrochelatase (EC 4.99.1.1), no gene assigned.
- ATP + GDP => AMP + H+ + Guanosine 3',5'-bis(diphosphate) in the cytosol. GDP diphosphokinase (EC 2.7.6.5), encoded by EIY73490_1.
- H2O + Guanosine 3',5'-bis(diphosphate) => GDP + Diphosphate in the cytosol. Guanosine-3',5'-bis(diphosphate) 3'-diphosphatase (EC 3.1.7.2), encoded by EIY73490_1 or EIY82810_1.
- Oxidized glutathione + H+ + NADPH <=> 2 Reduced glutathione + NADP+ in the cytosol. Glutathione oxidoreductase (EC 1.8.1.7), encoded by EIY79434_1.
- GTP + H2O => 2-Amino-4-hydroxy-6-(erythro-1,2,3-trihydroxypropyl)dihydropteridine triphosphate + Formate + H+ in the cytosol. GTP cyclohydrolase I (EC 3.5.4.16), encoded by EIY82260_1 or EIY83647_1.
- 2-Amino-4-hydroxy-6-(erythro-1,2,3-trihydroxypropyl)dihydropteridine triphosphate + H2O => Dihydroneopterin monophosphate + H+ + Diphosphate in the cytosol. Dihydroneopterin triphosphate pyrophosphatase (EC 3.6.1.67), encoded by EIY77249_1.
- Dihydroneopterin monophosphate + H2O => Dihydroneopterin + Phosphate in the cytosol. Dihydroneopterin monophosphate dephosphorylase (EC 3.6.1.-), encoded by EIY77249_1.
- Dihydroneopterin <=> 6-hydroxymethyl dihydropterin + Glycolaldehyde in the cytosol. Dihydroneopterin aldolase reversible (EC 4.1.2.25), encoded by EIY77578_1 or EIY83336_1.
- 6-hydroxymethyl dihydropterin + ATP => 6-hydroxymethyl-dihydropterin pyrophosphate + AMP + H+ in the cytosol. 6-hydroxymethyl-dihydropterin pyrophosphokinase (EC 2.7.6.3), encoded by EIY74970_1.
- GTP + 3 H2O => 2,5-Diamino-6-(ribosylamino)-4-(3H)-pyrimidinone 5'-phosphate + Formate + 2 H+ + Diphosphate in the cytosol. GTP cyclohydrolase II (25drapp) (EC 3.5.4.25), encoded by EIY76661_1.
- 2,5-Diamino-6-(ribosylamino)-4-(3H)-pyrimidinone 5'-phosphate + H+ + H2O => 5-Amino-6-(5'-phosphoribosylamino)uracil + Ammonium in the cytosol. Diaminohydroxyphosphoribosylaminopryrimidine deaminase (25drapp) (EC 3.5.4.26), encoded by EIY76572_1 or EIY83010_1.
- 5-Amino-6-(5'-phosphoribosylamino)uracil + H+ + NADPH => 5-Amino-6-(5'-phosphoribitylamino)uracil + NADP+ in the cytosol. 5-amino-6-(5-phosphoribosylamino)uracil reductase (EC 1.1.1.193), encoded by EIY76572_1.
- 5-Amino-6-(5'-phosphoribitylamino)uracil + H2O => 4-(1-D-Ribitylamino)-5-aminouracil + Phosphate in the cytosol. Pyrimidine phosphatase (EC 3.1.3.-), no gene assigned.
- ATP + GTP => AMP + Guanosine 3'-diphosphate 5'-triphosphate + H+ in the cytosol. GTP diphosphokinase (EC 2.7.6.5), encoded by EIY73490_1.
- Guanosine 3'-diphosphate 5'-triphosphate + H2O => GTP + Diphosphate in the cytosol. Guanosine 3'-diphosphate 5'-triphosphate 3'-diphosphatase (EC 3.1.7.2), encoded by EIY73490_1 or EIY82810_1.
- 4-Amino-5-hydroxymethyl-2-methylpyrimidine + ATP => 4-Amino-2-methyl-5-phosphomethylpyrimidine + ADP + H+ in the cytosol. Hydroxymethylpyrimidine kinase (ATP) (EC 2.7.1.49), encoded by EIY77554_1 or EIY80309_1.
- H+ + 1-hydroxy-2-methyl-2-(E)-butenyl 4-diphosphate + NADH => H2O + Isopentenyl diphosphate + NAD+ in the cytosol. 1-hydroxy-2-methyl-2-(E)-butenyl 4-diphosphate reductase (ipdp) (EC 1.17.1.2), encoded by EIY82804_1 or EIY83405_1.
- 3-Methyl-2-oxobutanoate + H2O + 5,10-Methylenetetrahydrofolate => 2-Dehydropantoate + 5,6,7,8-Tetrahydrofolate in the cytosol. 3-methyl-2-oxobutanoate hydroxymethyltransferase (EC 2.1.2.11), encoded by EIY80956_1.
- 2-Dehydropantoate + H+ + NADPH => NADP+ + (R)-Pantoate in the cytosol. 2-dehydropantoate 2-reductase (EC 1.1.1.169), encoded by EIY75057_1.
- H2O + NAD+ => AMP + 2 H+ + NMN in the cytosol. NAD diphosphatase (EC 3.6.1.9), encoded by EIY80590_1 or EIY82387_1.
- ATP + H+ + NMN => NAD+ + Diphosphate in the cytosol. Nicotinamide-nucleotide adenylyltransferase (EC 2.7.7.18), encoded by EIY82743_1.
- ATP + NAD+ => ADP + H+ + NADP+ in the cytosol. NAD kinase (EC 2.7.1.23), encoded by EIY83634_1.
- ATP + Deamino-NAD+ + Ammonium => AMP + H+ + NAD+ + Diphosphate in the cytosol. NAD synthase (nh3) (EC 6.3.1.5), encoded by EIY77827_1.
- O-Succinylbenzoyl-CoA => CoA + 1,4-Dihydroxy-2-naphthoate in the cytosol. Naphthoate synthase (EC 4.1.3.36), no gene assigned.
- N-((R)-4-Phosphopantothenoyl)-L-cysteine + H+ => CO2 + Pantetheine 4'-phosphate in the cytosol. Phosphopantothenoylcysteine decarboxylase (EC 4.1.1.36), encoded by EIY82309_1.
- ATP + H+ + Pantetheine 4'-phosphate => Dephospho-CoA + Diphosphate in the cytosol. Pantetheine-phosphate adenylyltransferase (EC 2.7.7.3), encoded by EIY75813_1.
- ATP + Dephospho-CoA => ADP + CoA + H+ in the cytosol. Dephospho-CoA kinase (EC 2.7.1.24), encoded by EIY82929_1.
- ATP + N Ribosylnicotinamide C11H15N2O5 => ADP + H+ + NMN in the cytosol. Ribosylnicotinamide kinase (EC 2.7.1.22), no gene assigned.
- Chorismate => 4-Hydroxybenzoate + Pyruvate in the cytosol. Chorismate pyruvate lyase (EC 4.1.3.40), no gene assigned.
- 2 [4Fe-4S] iron-sulfur cluster + 2 H+ + Hydrogen peroxide => 2 [3Fe-4S] damaged iron-sulfur cluster + 2 Fe3+ + 2 H2O in the cytosol. Iron-sulfur cluster damage (peroxide, spontaneous), spontaneous (no gene).
- [3Fe-4S] damaged iron-sulfur cluster + Fe2+ => [4Fe-4S] iron-sulfur cluster in the cytosol. Iron-sulfur cluster repair, encoded by EIY74388_1.

Genes: EIY73363_1, EIY75767_1, EIY73461_1, EIY78404_1, EIY80873_1, EIY80061_1, EIY73141_1, EIY80305_1, EIY76572_1, EIY72734_1, EIY74999_1, EIY79490_1, EIY80963_1, EIY83297_1, EIY76146_1, EIY76661_1, EIY83418_1, EIY82314_1, EIY83262_1, EIY73103_1, EIY77578_1, EIY83336_1, EIY83010_1, EIY76608_1, EIY75068_1, EIY83408_1, EIY82804_1, EIY83405_1, EIY77249_1, EIY82929_1, EIY75057_1, EIY82734_1, EIY73041_1, EIY72718_1, EIY74388_1, EIY76112_1, EIY83402_1, EIY73490_1, EIY82810_1, EIY73921_1, EIY79434_1, EIY82260_1, EIY83647_1, EIY77554_1, EIY80309_1, EIY74970_1, EIY83280_1, EIY83735_1, EIY83640_1, EIY80956_1, EIY80590_1, EIY82387_1, EIY83634_1, EIY77827_1, EIY82743_1, EIY82370_1, EIY78852_1, EIY72733_1, EIY78877_1, EIY82837_1, EIY83635_1, EIY73102_1, EIY75165_1, EIY82802_1, EIY82829_1, EIY82893_1, EIY82309_1, EIY75813_1, EIY82950_1, EIY75012_1, EIY72708_1, EIY82355_1, EIY73389_1, EIY79489_1, EIY72775_1, EIY80303_1, EIY76574_1